A KEGG organism pathway
Organism: Osmia lignaria (orchard mason bee) (Eukaryotes > Animals > Insects > Hymenoptera)
Projected from a reference pathway through KEGG orthologs, so not all of it need apply to this organism.

Reaction sequence 1
1) alpha-D-Glucose => alpha-D-Glucose 6-phosphate. ATP + alpha-D-Glucose <=> ADP + alpha-D-Glucose 6-phosphate (R01786, EC 2.7.1.1). Catalysed by hexokinase: 117603672.
2) alpha-D-Glucose 6-phosphate => D-Glucose 1-phosphate. D-Glucose 1-phosphate <=> alpha-D-Glucose 6-phosphate (R00959, EC 5.4.2.2). Catalysed by phosphoglucomutase: 117610462; phosphoglucomutase / phosphopentomutase: 117601196.
3) D-Glucose 1-phosphate => UDP-glucose. UTP + D-Glucose 1-phosphate <=> Diphosphate + UDP-glucose (R00289, EC 2.7.7.9). Catalysed by UTP--glucose-1-phosphate uridylyltransferase: 117606809.

Reaction sequence 2
1) N-Acetyl-D-glucosamine => N-Acetyl-D-glucosamine 6-phosphate. ATP + N-Acetyl-D-glucosamine <=> ADP + N-Acetyl-D-glucosamine 6-phosphate (R01201, EC 2.7.1.59). Catalysed by N-acetylglucosamine kinase: 117603938.
2) N-Acetyl-D-glucosamine 6-phosphate <=> N-Acetyl-alpha-D-glucosamine 1-phosphate (R08193, EC 5.4.2.3). Catalysed by phosphoacetylglucosamine mutase: 117604874.
3) N-Acetyl-alpha-D-glucosamine 1-phosphate => UDP-N-acetyl-alpha-D-glucosamine. UTP + N-Acetyl-alpha-D-glucosamine 1-phosphate <=> Diphosphate + UDP-N-acetyl-alpha-D-glucosamine (R00416, EC 2.7.7.23). Catalysed by UDP-N-acetylglucosamine/UDP-N-acetylgalactosamine diphosphorylase: 117610168.

Reaction sequence 3
1) D-Mannose => D-Mannose 6-phosphate. ATP + D-Mannose <=> ADP + D-Mannose 6-phosphate (R01326, EC 2.7.1.1). Catalysed by hexokinase: 117603672.
2) D-Mannose 6-phosphate <=> D-Mannose 1-phosphate (R01818, EC 5.4.2.8). Catalysed by phosphomannomutase: 117604908.
3) D-Mannose 1-phosphate => GDP-mannose. GTP + D-Mannose 1-phosphate <=> Diphosphate + GDP-mannose (R00885, EC 2.7.7.13). Catalysed by mannose-1-phosphate guanylyltransferase: 117609469, 117610170.

Reaction sequence 4
1) alpha-D-Galactose => alpha-D-Galactose 1-phosphate. ATP + alpha-D-Galactose <=> ADP + alpha-D-Galactose 1-phosphate (R01092, EC 2.7.1.6). Catalysed by galactokinase: 117600486, 117610190.
2) alpha-D-Galactose 1-phosphate => UDP-alpha-D-galactose. UDP-glucose + alpha-D-Galactose 1-phosphate <=> D-Glucose 1-phosphate + UDP-alpha-D-galactose (R00955, EC 2.7.7.12). Catalysed by UDPglucose--hexose-1-phosphate uridylyltransferase: 117600932.

Reaction sequence 5
1) GDP-mannose => GDP-4-dehydro-6-deoxy-D-mannose. GDP-mannose <=> GDP-4-dehydro-6-deoxy-D-mannose + H2O (R00888, EC 4.2.1.47). Catalysed by GDPmannose 4,6-dehydratase: 117600974.
2) GDP-4-dehydro-6-deoxy-D-mannose => GDP-L-fucose. GDP-L-fucose + NADP+ <=> GDP-4-dehydro-6-deoxy-D-mannose + NADPH + H+ (R05692, EC 1.1.1.271). Catalysed by GDP-L-fucose synthase: 117609085.

Reaction sequence 6 (genes listed for only part of it)
1) UDP-glucose => UDP-glucuronate. UDP-glucose + H2O + 2 NAD+ <=> UDP-glucuronate + 2 NADH + 2 H+ (R00286, EC 1.1.1.22). Catalysed by UDPglucose 6-dehydrogenase: 117611654.
2) UDP-glucuronate => UDP-D-xylose. UDP-glucuronate <=> UDP-D-xylose + CO2 (R01384, EC 4.1.1.35). Catalysed by UDP-glucuronate decarboxylase: 117605889.
3) UDP-D-xylose <=> UDP-L-arabinose. Reaction R01473. No gene is listed for this step.

Further reactions
  N-Acetylneuraminate 9-phosphate => N-Acetylneuraminate. N-Acetylneuraminate 9-phosphate + H2O <=> N-Acetylneuraminate + Orthophosphate (R01805, EC 3.1.3.29). Catalysed by N-acylneuraminate-9-phosphatase: 117603070.
  D-Fructose 6-phosphate => D-Glucosamine 6-phosphate. L-Glutamine + D-Fructose 6-phosphate <=> L-Glutamate + D-Glucosamine 6-phosphate (R00768, EC 2.6.1.16). Catalysed by glutamine---fructose-6-phosphate transaminase (isomerizing): 117601490.
  D-Fructose 6-phosphate <=> D-Mannose 6-phosphate. D-Mannose 6-phosphate <=> D-Fructose 6-phosphate (R00772, EC 5.3.1.8). Catalysed by mannose-6-phosphate isomerase: 117608533.
  N-Acetyl-alpha-D-galactosamine 1-phosphate => UDP-N-acetyl-D-galactosamine. UTP + N-Acetyl-alpha-D-galactosamine 1-phosphate <=> Diphosphate + UDP-N-acetyl-D-galactosamine (R10183, EC 2.7.7.83). Catalysed by UDP-N-acetylglucosamine/UDP-N-acetylgalactosamine diphosphorylase: 117610168.
  myo-Inositol => D-Glucuronate. myo-Inositol + Oxygen <=> D-Glucuronate + H2O (R01184, EC 1.13.99.1). Catalysed by inositol oxygenase: 117608367.
  UDP-glucose <=> UDP-alpha-D-galactose (R00291, EC 5.1.3.2). Catalysed by UDP-glucose 4-epimerase: 117606890, 117607619.
  alpha-D-Glucose 6-phosphate <=> D-Fructose 6-phosphate (R13199, EC 5.3.1.9). Catalysed by glucose-6-phosphate isomerase: 117608543.
  D-Fructose => D-Fructose 6-phosphate. ATP + D-Fructose <=> ADP + D-Fructose 6-phosphate (R00760, EC 2.7.1.1). Catalysed by hexokinase: 117603672.
  D-Glucosamine => D-Glucosamine 6-phosphate. ATP + D-Glucosamine <=> ADP + D-Glucosamine 6-phosphate (R01961, EC 2.7.1.1). Catalysed by hexokinase: 117603672.
  N-Acetyl-D-galactosamine => N-Acetyl-alpha-D-galactosamine 1-phosphate. N-Acetyl-D-galactosamine + ATP <=> N-Acetyl-alpha-D-galactosamine 1-phosphate + ADP (R08967, EC 2.7.1.157). Catalysed by N-acetylgalactosamine kinase: 117606196.

Name of this pathway: Biosynthesis of nucleotide sugars - Osmia lignaria (orchard mason bee)
KEGG pathway olg01250
Class: Pathway map

Modules complete in this genome
  UDP-Glc biosynthesis, Glc => UDP-Glc (M00549)
  UDP-Gal biosynthesis, Gal => UDP-Gal (M00554)
  GDP-L-Fuc biosynthesis, GDP-Man => GDP-L-Fuc (M01016)
  UDP-GlcNAc biosynthesis, GlcNAc => UDP-GlcNAc (M01003)
  GDP-Man biosynthesis, Man => GDP-Man (M01015)
  GDP-Man biosynthesis, Fru-6P => GDP-Man (M01000)
